One subsystem of AGORA2 Escherichia coli STEC 7v, a genome-scale metabolic model of Escherichia coli STEC 7v, version 2.01: 15 reactions and 12 genes.

reaction | equation | compartment | EC | gene rule | PMID
4-hydroxy-tetrahydrodipicolinate synthase | L-Aspartate 4-semialdehyde + Pyruvate <-> 4-hydroxy-tetrahydrodipicolinate + H2O + H+ | cytosol | - | 754082.3.2910.peg | -
4-hydroxy-tetrahydrodipicolinate reductase | 4-hydroxy-tetrahydrodipicolinate + H+ + NADH <-> H2O + NAD+ + 2,3,4,5-Tetrahydrodipicolinate | cytosol | - | 754082.3.61.peg | -
tetrahydrodipicolinate succinylase | H2O + Succinyl-CoA + 2,3,4,5-Tetrahydrodipicolinate -> CoA + N-Succinyl-2-L-amino-6-oxoheptanedioate | cytosol | 2.3.1.117 | 754082.3.203.peg | -
succinyldiaminopimelate transaminase | 2-Oxoglutarate + N-Succinyl-LL-2,6-diaminoheptanedioate <-> L-glutamate + N-Succinyl-2-L-amino-6-oxoheptanedioate | cytosol | 2.6.1.17 | 754082.3.3877_8.peg | -
5-aminopentanoate:2-oxoglutarate aminotransferase | 5-Aminopentanoate + 2-Oxoglutarate <-> L-glutamate + 5-Oxopentanoate | cytosol | 2.6.1.48 | - | -
glutarate-semialdehyde:NAD+ oxidoreductase | H2O + NAD+ + 5-Oxopentanoate <-> Glutarate + 2 H+ + NADH | cytosol | 1.2.1.20 | - | -
glutaryl-CoA synthetase | ATP + CoA + Glutarate -> ADP + glutaryl-CoA(5-) + phosphate | cytosol | 6.2.1.6 | - | -
N-acetyl-L,L-diaminopimelate deacetylase | H2O + N6-Acetyl-LL-2,6-diaminoheptanedioate <-> LL-2,6-Diaminoheptanedioate + Acetate | cytosol | 3.5.1.47 | 754082.3.4382_17.peg | -
diaminopimelate epimerase | LL-2,6-Diaminoheptanedioate <-> meso-2,6-Diaminoheptanedioate | cytosol | 5.1.1.7 | ECSTEC7V_RS22545 | -
diaminopimelate decarboxylase | meso-2,6-Diaminoheptanedioate + H+ -> CO2 + L-lysine | cytosol | 4.1.1.20 | 754082.3.2514_21.peg or 754082.3.4397_22.peg | -
Lysine 2,3-aminomutase (EC 5.4.3.2) | L-lysine <-> (3S)-3,6-Diaminohexanoate | cytosol | 5.4.3.2 | ECSTEC7V_RS24420 | -
lysine decarboxylase | H+ + L-lysine -> 1,5-Diaminopentane + CO2 | cytosol | 4.1.1.18 | ECSTEC7V_RS24345 or ECSTEC7V_RS01070 | -
Cadaverine aminotranferase | 1,5-Diaminopentane + 2-Oxoglutarate -> L-glutamate + H2O + H+ + Piperideine | cytosol | - | - | -
Piperideine dehydrogenase | 2 H2O + NAD+ + Piperideine -> 5-Aminopentanoate + H+ + NADH | cytosol | 1.5.1 | - | -
succinyl-diaminopimelate desuccinylase | H2O + N-Succinyl-LL-2,6-diaminoheptanedioate -> LL-2,6-Diaminoheptanedioate + Succinate | cytosol | 3.5.1.18 | 754082.3.2903.peg | -

Subsystem: Lysine metabolism